One subsystem of Oxford Tomato Core Model (nadinetoepfer/mmon-gcm), a genome-scale metabolic model of an organism or community that the file does not name: 6 reactions.

1. ARGINASE-RXN:Arginase, EC 3.5.3.1
   L-Arginine + H2O -> L-ORNITHINE + Urea  (mitochondrion)

2. ORNITHINE-GLU-AMINOTRANSFORASE-RXN:Ornithine--oxo-acid aminotransferase, EC 2.6.1.13
   2-KETOGLUTARATE + L-ORNITHINE <-> L GLUTAMATE GAMMA SEMIALDEHYDE + L-Glutamate  (mitochondrion)

3. SPONTPRO-RXN:NIL
   L GLUTAMATE GAMMA SEMIALDEHYDE <-> H+ + H2O + L-DELTA-PYRROLINE_5-CARBOXYLATE  (mitochondrion)

4. ORNCARBAMTRANSFER-RXN:Ornithine carbamoyltransferase, EC 2.1.3.3
   CARBAMOYL-P + L-ORNITHINE <-> H+ + L-CITRULLINE + Pi  (plastid)

5. GLUTKIN-RXN:Glutamate 5-kinase, EC 2.7.2.11
   L-Glutamate + 0.65 ATP + 0.35 aATP -> 0.5 aADP + 0.91 L-GLUTAMATE-5-P + 0.76 H+ + 0.09 aL-GLUTAMATE-5-P_c + 0.5 ADP  (cytoplasm)

6. SPONTPRO-RXN:NIL
   L-GLUTAMATE-GAMMA-SEMIALDEHYDE_c <-> L-DELTA1-PYRROLINE-5-CARBOXYLATE_c + H2O  (cytoplasm)

Subsystem: citrulline biosynthesis